One subsystem of A_muciniphila_BAA835 (cumbof/muODE), a genome-scale metabolic model of an organism or community that the file does not name: 20 reactions and 12 genes.

reaction | equation | compartment | EC | gene rule | PMID
(S)-malate:NAD+ oxidoreductase | NAD + L-Malate <-> H+ + NADH + Oxaloacetate | cytosol | 1.1.1.37 | NC_010655_1_1437 | -
L-Aspartate:2-oxoglutarate aminotransferase | 2-Oxoglutarate + L-Aspartate <-> Oxaloacetate + L-Glutamate | cytosol | 2.6.1.1, 2.6.1.57, 2.6.1.27 | NC_010655_1_1592 or NC_010655_1_1781 or NC_010655_1_2148 | -
L-Phenylalanine:2-oxoglutarate aminotransferase | 2-Oxoglutarate + L-Phenylalanine <-> L-Glutamate + Phenylpyruvate | cytosol | 2.6.1.1, 2.6.1.57, 2.6.1.27 | NC_010655_1_1592 or NC_010655_1_1781 or NC_010655_1_2148 | -
L-Tyrosine:2-oxoglutarate aminotransferase | 2-Oxoglutarate + L-Tyrosine <-> L-Glutamate + p-hydroxyphenylpyruvate | cytosol | 2.6.1.1, 2.6.1.57, 2.6.1.27 | NC_010655_1_1592 or NC_010655_1_1781 or NC_010655_1_2148 | -
L-Cysteine:2-oxoglutarate aminotransferase | 2-Oxoglutarate + L-Cysteine <-> L-Glutamate + Mercaptopyruvate | cytosol | 2.6.1.1, 2.6.1.57, 2.6.1.27 | NC_010655_1_1592 or NC_010655_1_1781 or NC_010655_1_2148 | -
L-Cysteate:2-oxoglutarate aminotransferase | 2-Oxoglutarate + L-Cysteate <-> L-Glutamate + 3-Sulfopyruvate | cytosol | 2.6.1.1, 2.6.1.57, 2.6.1.27 | NC_010655_1_1592 or NC_010655_1_1781 or NC_010655_1_2148 | -
3-Sulfino-L-alanine:2-oxoglutarate aminotransferase | 2-Oxoglutarate + 3-Sulfinoalanine <-> L-Glutamate + 3-Sulfinopyruvate | cytosol | 2.6.1.1, 2.6.1.57, 2.6.1.27 | NC_010655_1_1592 or NC_010655_1_1781 or NC_010655_1_2148 | -
L-erythro-4-Hydroxyglutamate:2-oxoglutarate aminotransferase | 2-Oxoglutarate + (2S,4R)-2-amino-4-hydroxypentanedioate <-> L-Glutamate + (2R)-2-hydroxy-4-oxopentanedioate | cytosol | 2.6.1.1, 2.6.1.57, 2.6.1.27 | NC_010655_1_1592 or NC_010655_1_1781 or NC_010655_1_2148 | -
(S)-malate hydro-lyase (fumarate-forming) | L-Malate <-> H2O + Fumarate | cytosol | 4.2.1.2 | NC_010655_1_2154 | -
fumarate reductase | Fumarate + Menaquinol 8 -> Succinate + Menaquinone 8 | cytosol | 1.3.5.1 | NC_010655_1_1083 or NC_010655_1_987 | -
Succinate:CoA ligase (ADP-forming) | ATP + CoA + Succinate <-> Phosphate + ADP + Succinyl-CoA | cytosol | 6.2.1.5 | NC_010655_1_1721 and NC_010655_1_1722 | -
fumarate reductase complex (i.e. FRD, involved in anaerobic respiration, repressed in aerobic respiration) | Succinate + Ubiquinone-8 -> Fumarate + Ubiquinol-8 | cytosol | 1.3.5.1 | NC_010655_1_1083 or NC_010655_1_987 | -
fumarate reductase | Fumarate + 2-Demethylmenaquinol 8 -> Succinate + 2-Demethylmenaquinone 8 | cytosol | 1.3.5.1 | NC_010655_1_1083 or NC_010655_1_987 | -
Succinic dehydrogenase | Succinate + Ubiquinone-6 -> Fumarate + Ubiquinol-6 | cytosol | 1.3.5.1 | NC_010655_1_1083 or NC_010655_1_987 | -
fumarate reductase | Fumarate + Menaquinol6 -> Succinate + Menaquinone6 | cytosol | 1.3.5.1 | NC_010655_1_1083 or NC_010655_1_987 | -
succinate dehydrogenase (menaquinol 7:0 proton) | Fumarate [cytosol] + mql7 [extracellular space] <-> Succinate [cytosol] + Menaquinone 7 [extracellular space] | several | 1.3.5.1 | NC_010655_1_1083 or NC_010655_1_987 | -
succinate dehydrogenase (methylmenaquinol 7: 0proton) | Fumarate [cytosol] + methymenaquinol 7 [extracellular space] -> Succinate [cytosol] + methylmenaquinone 7 [extracellular space] | several | 1.3.5.1 | NC_010655_1_1083 or NC_010655_1_987 | -
Itaconate:CoA ligase (ADP-forming) | H+ + ATP + CoA + Itaconate <-> Phosphate + ADP + Itaconyl-CoA | cytosol | 6.2.1.5 | NC_010655_1_1721 and NC_010655_1_1722 | -
3-(3,5-Diiodo-4-hydroxyphenyl)lactate:NAD+ oxidoreductase | NAD + 3-(3,5-Diiodo-4-hydroxyphenyl)lactate <-> H+ + NADH + 3,5-Diiodo-4-hydroxyphenylpyruvate | cytosol | 1.1.1.37 | NC_010655_1_1437 | -
2-Oxoglutarate dehydrogenase complex | NAD + CoA + 2-Oxoglutarate -> CO2 + NADH + Succinyl-CoA | cytosol | 1.2.4.2 | NC_010655_1_1696 or NC_010655_1_1699 or NC_010655_1_1700 | -

Genes: NC_010655_1_1437, NC_010655_1_1592, NC_010655_1_1781, NC_010655_1_2148, NC_010655_1_1721, NC_010655_1_1722, NC_010655_1_2154, NC_010655_1_1696, NC_010655_1_1699, NC_010655_1_1700, NC_010655_1_1083, NC_010655_1_987

Subsystem: TCA cycle VIII (Chlamydia)